Pathway: Biosynthesis of cofactors - Enterobacter sp. JBIWA008
KEGG pathway env01240
Organism: Enterobacter sp. JBIWA008 (Prokaryotes > Bacteria > Enterobacteria > Enterobacter)
Derived from the reference map by orthology, which does not show that the pathway is active here.
Only part of this genome's gene assignments is listed here.
Class: Pathway map

## Pimeloyl-ACP biosynthesis, BioC-BioH pathway, malonyl-ACP => pimeloyl-ACP (module M00572, complete in this genome)
1) Malonyl-[acyl-carrier protein] => Malonyl-[acp] methyl ester. S-Adenosyl-L-methionine + Malonyl-[acyl-carrier protein] <=> S-Adenosyl-L-homocysteine + Malonyl-[acp] methyl ester (R09543, EC 2.1.1.197). Catalysed by malonyl-CoA O-methyltransferase: bioC (KGP24_07085).
2) Malonyl-[acp] methyl ester => 3-Ketoglutaryl-[acp] methyl ester. Malonyl-[acp] methyl ester + Malonyl-[acyl-carrier protein] <=> 3-Ketoglutaryl-[acp] methyl ester + CO2 + Acyl-carrier protein (R10115, EC 2.3.1.179, 2.3.1.41). Catalysed by 3-oxoacyl-[acyl-carrier-protein] synthase I: fabB (KGP24_16200); 3-oxoacyl-[acyl-carrier-protein] synthase II: fabF (KGP24_09195).
3) 3-Ketoglutaryl-[acp] methyl ester => 3-Hydroxyglutaryl-[acp] methyl ester. Reaction R10116.
4) 3-Hydroxyglutaryl-[acp] methyl ester => Enoylglutaryl-[acp] methyl ester. Reaction R10117.
5) Enoylglutaryl-[acp] methyl ester => Glutaryl-[acp] methyl ester. Enoylglutaryl-[acp] methyl ester + NADPH + H+ <=> Glutaryl-[acp] methyl ester + NADP+ (R10118, EC 1.3.1.10). Catalysed by enoyl-[acyl-carrier protein] reductase I: fabI (KGP24_12970).
6) Glutaryl-[acp] methyl ester => 3-Ketopimeloyl-[acp] methyl ester. Glutaryl-[acp] methyl ester + Malonyl-[acyl-carrier protein] <=> 3-Ketopimeloyl-[acp] methyl ester + CO2 + Acyl-carrier protein (R10119, EC 2.3.1.179, 2.3.1.41). Catalysed by 3-oxoacyl-[acyl-carrier-protein] synthase I: fabB; 3-oxoacyl-[acyl-carrier-protein] synthase II: fabF.
7) 3-Ketopimeloyl-[acp] methyl ester => 3-Hydroxypimeloyl-[acp] methyl ester. Reaction R10120.
8) 3-Hydroxypimeloyl-[acp] methyl ester => Enoylpimeloyl-[acp] methyl ester. Reaction R10121.
9) Enoylpimeloyl-[acp] methyl ester => Pimeloyl-[acyl-carrier protein] methyl ester. Enoylpimeloyl-[acp] methyl ester + NADPH + H+ <=> Pimeloyl-[acyl-carrier protein] methyl ester + NADP+ (R10122, EC 1.3.1.10). Catalysed by enoyl-[acyl-carrier protein] reductase I: fabI.
10) Pimeloyl-[acyl-carrier protein] methyl ester => Pimeloyl-[acyl-carrier protein]. Pimeloyl-[acyl-carrier protein] methyl ester + H2O <=> Pimeloyl-[acyl-carrier protein] + Methanol (R09725, EC 3.1.1.85). Catalysed by pimeloyl-[acyl-carrier protein] methyl ester esterase: bioH (KGP24_21685).

## Pyrimidine ribonucleotide biosynthesis, UMP => UDP/UTP,CDP/CTP (module M00052, complete in this genome)
1) UMP <=> UDP. ATP + UMP <=> ADP + UDP (R00158, EC 2.7.4.22). Catalysed by uridylate kinase: pyrH (KGP24_04180).
2) UDP <=> UTP. ATP + UDP <=> ADP + UTP (R00156, EC 2.7.4.6). Catalysed by nucleoside-diphosphate kinase: ndk (KGP24_16845).
3) UTP => CTP. ATP + UTP + Ammonia <=> ADP + Orthophosphate + CTP (R00571, EC 6.3.4.2). Catalysed by CTP synthase: pyrG (KGP24_18495). Alternatively: ATP + UTP + L-Glutamine + H2O <=> ADP + Orthophosphate + CTP + L-Glutamate (R00573, EC 6.3.4.2). Catalysed by CTP synthase: pyrG.
4) CTP <=> CDP. ATP + CDP <=> ADP + CTP (R00570, EC 2.7.4.6). Catalysed by nucleoside-diphosphate kinase: ndk.

## Biotin biosynthesis, pimeloyl-ACP/CoA => biotin (module M00123, complete in this genome)
1) Pimeloyl-[acyl-carrier protein] => 8-Amino-7-oxononanoate. Pimeloyl-[acyl-carrier protein] + L-Alanine <=> 8-Amino-7-oxononanoate + Acyl-carrier protein + CO2 (R10124, EC 2.3.1.47). Catalysed by 8-amino-7-oxononanoate synthase: bioF (KGP24_07080).
2) New starting compound: Pimeloyl-CoA => 8-Amino-7-oxononanoate. Pimeloyl-CoA + L-Alanine <=> 8-Amino-7-oxononanoate + CoA + CO2 (R03210, EC 2.3.1.47). Catalysed by 8-amino-7-oxononanoate synthase: bioF.
3) 8-Amino-7-oxononanoate => 7,8-Diaminononanoate. S-Adenosyl-L-methionine + 8-Amino-7-oxononanoate <=> S-Adenosyl-4-methylthio-2-oxobutanoate + 7,8-Diaminononanoate (R03231, EC 2.6.1.62). Catalysed by adenosylmethionine---8-amino-7-oxononanoate aminotransferase: bioA (KGP24_07070).
4) 7,8-Diaminononanoate => Dethiobiotin. ATP + 7,8-Diaminononanoate + CO2 <=> ADP + Orthophosphate + Dethiobiotin (R03182, EC 6.3.3.3). Catalysed by dethiobiotin synthetase: bioD (KGP24_07090), bioD (KGP24_10930).
5) Dethiobiotin => Biotin. Dethiobiotin + Sulfur donor + 2 S-Adenosyl-L-methionine + 2 e- + 2 H+ <=> Biotin + 2 L-Methionine + 2 5'-Deoxyadenosine (R01078, EC 2.8.1.6). Catalysed by biotin synthase: bioB (KGP24_07075).

## Pyridoxal phosphate biosynthesis, erythrose-4P => pyridoxal-P (module M00124, complete in this genome)
1) D-Erythrose 4-phosphate <=> 4-Phospho-D-erythronate. D-Erythrose 4-phosphate + NAD+ + H2O <=> 4-Phospho-D-erythronate + NADH + H+ (R01825, EC 1.2.1.72). Catalysed by D-erythrose 4-phosphate dehydrogenase: epd (KGP24_19105).
2) 4-Phospho-D-erythronate <=> 2-Oxo-3-hydroxy-4-phosphobutanoate. Reaction R04210.
3) 2-Oxo-3-hydroxy-4-phosphobutanoate <=> O-Phospho-4-hydroxy-L-threonine. O-Phospho-4-hydroxy-L-threonine + 2-Oxoglutarate <=> 2-Oxo-3-hydroxy-4-phosphobutanoate + L-Glutamate (R05085, EC 2.6.1.52). Catalysed by phosphoserine aminotransferase: serC (KGP24_07835).
4) O-Phospho-4-hydroxy-L-threonine => 2-Amino-3-oxo-4-phosphonooxybutyrate. O-Phospho-4-hydroxy-L-threonine + NAD+ <=> 2-Amino-3-oxo-4-phosphonooxybutyrate + NADH + H+ (R05681, EC 1.1.1.262). Catalysed by 4-hydroxythreonine-4-phosphate dehydrogenase: pdxA (KGP24_03620).
5) 2-Amino-3-oxo-4-phosphonooxybutyrate => 3-Amino-2-oxopropyl phosphate. 2-Amino-3-oxo-4-phosphonooxybutyrate <=> 3-Amino-2-oxopropyl phosphate + CO2 (R07406, EC 1.1.1.262). Catalysed by 4-hydroxythreonine-4-phosphate dehydrogenase: pdxA.
6) 3-Amino-2-oxopropyl phosphate => Pyridoxine phosphate. Reaction R05838.
7) Pyridoxine phosphate => Pyridoxal phosphate. Pyridoxine phosphate + Oxygen <=> Hydrogen peroxide + Pyridoxal phosphate (R00278, EC 1.4.3.5). Catalysed by pyridoxamine 5'-phosphate oxidase: pdxH (KGP24_10615).

## Adenine ribonucleotide biosynthesis, IMP => ADP,ATP (module M00049, complete in this genome)
1) IMP => N6-(1,2-Dicarboxyethyl)-AMP. Reaction R01135.
2) N6-(1,2-Dicarboxyethyl)-AMP => AMP. N6-(1,2-Dicarboxyethyl)-AMP <=> Fumarate + AMP (R01083, EC 4.3.2.2). Catalysed by adenylosuccinate lyase: purB (KGP24_09460).
3) AMP => ADP. Reaction R00127 or R00333.
4) ADP => ATP. ATP + NDP <=> ADP + Nucleoside triphosphate (R00331, EC 2.7.4.6). Catalysed by nucleoside-diphosphate kinase: ndk.

## Glutathione biosynthesis, glutamate => glutathione (module M00118, complete in this genome)
1) L-Glutamate => gamma-L-Glutamyl-L-cysteine. ATP + L-Glutamate + L-Cysteine <=> ADP + Orthophosphate + gamma-L-Glutamyl-L-cysteine (R00894, EC 6.3.2.2). Catalysed by glutamate---cysteine ligase: gshA (KGP24_18060).
2) gamma-L-Glutamyl-L-cysteine => Glutathione. ATP + gamma-L-Glutamyl-L-cysteine + Glycine <=> ADP + Orthophosphate + Glutathione (R00497, EC 6.3.2.3). Catalysed by glutathione synthase: gshB (KGP24_19250).

## Heme biosynthesis, plants and bacteria, glutamate => heme (module M00121, partly present)
1) L-Glutamate => L-Glutamyl-tRNA(Glu). tRNA(Glu) + L-Glutamate + ATP <=> L-Glutamyl-tRNA(Glu) + Diphosphate + AMP (R05578, EC 6.1.1.17). Catalysed by glutamyl-tRNA synthetase: gltX (KGP24_16380).
2) L-Glutamyl-tRNA(Glu) => (S)-4-Amino-5-oxopentanoate. L-Glutamyl-tRNA(Glu) + NADPH + H+ <=> (S)-4-Amino-5-oxopentanoate + tRNA(Glu) + NADP+ (R04109, EC 1.2.1.70). Catalysed by glutamyl-tRNA reductase: hemA (KGP24_13390).
3) (S)-4-Amino-5-oxopentanoate => 5-Aminolevulinate. Reaction R02272.
4) 5-Aminolevulinate => Porphobilinogen. 2 5-Aminolevulinate <=> Porphobilinogen + 2 H2O (R00036, EC 4.2.1.24). Catalysed by porphobilinogen synthase: hemB (KGP24_04980).
5) Porphobilinogen => Hydroxymethylbilane. 4 Porphobilinogen + H2O <=> Hydroxymethylbilane + 4 Ammonia (R00084, EC 2.5.1.61). Catalysed by hydroxymethylbilane synthase: hemC (KGP24_22290).
6) Hydroxymethylbilane => Uroporphyrinogen III. Hydroxymethylbilane <=> Uroporphyrinogen III + H2O (R03165, EC 4.2.1.75). Catalysed by uroporphyrinogen-III synthase: hemD (KGP24_22295).
7) Uroporphyrinogen III => Coproporphyrinogen III. Uroporphyrinogen III <=> Coproporphyrinogen III + 4 CO2 (R03197, EC 4.1.1.37). Catalysed by uroporphyrinogen decarboxylase: hemE (KGP24_01355).
8) Coproporphyrinogen III => Protoporphyrinogen IX. Coproporphyrinogen III + Oxygen <=> Protoporphyrinogen IX + 2 CO2 + 2 H2O (R03220, EC 1.3.3.3). Catalysed by coproporphyrinogen III oxidase: hemF (KGP24_16530). Alternatively: Coproporphyrinogen III + 2 S-Adenosyl-L-methionine <=> Protoporphyrinogen IX + 2 CO2 + 2 L-Methionine + 2 5'-Deoxyadenosine (R06895, EC 1.3.98.3). Catalysed by oxygen-independent coproporphyrinogen III oxidase: hemN (KGP24_22945).
9) Protoporphyrinogen IX => Protoporphyrin. Protoporphyrinogen IX + 3 Quinone <=> Protoporphyrin + 3 Hydroquinone (R09489, EC 1.3.5.3). Catalysed by menaquinone-dependent protoporphyrinogen oxidase: hemG (KGP24_22085).
10) Protoporphyrin => Heme. Reaction R00310.

## Siroheme biosynthesis, glutamyl-tRNA => siroheme (module M00846, partly present)
1) L-Glutamyl-tRNA(Glu) => (S)-4-Amino-5-oxopentanoate. Reaction R04109 (hemA), as in step 2 of module M00121.
2) (S)-4-Amino-5-oxopentanoate => 5-Aminolevulinate. Reaction R02272.
3) 5-Aminolevulinate => Porphobilinogen. Reaction R00036 (hemB), as in step 4 of module M00121.
4) Porphobilinogen => Hydroxymethylbilane. Reaction R00084 (hemC), as in step 5 of module M00121.
5) Hydroxymethylbilane => Uroporphyrinogen III. Reaction R03165 (hemD), as in step 6 of module M00121.
6) Uroporphyrinogen III => Precorrin 2. 2 S-Adenosyl-L-methionine + Uroporphyrinogen III <=> 2 S-Adenosyl-L-homocysteine + Precorrin 2 (R03194, EC 2.1.1.107). Catalysed by uroporphyrin-III C-methyltransferase / precorrin-2 dehydrogenase / sirohydrochlorin ferrochelatase: cobA (KGP24_18420), cobA (KGP24_21540); uroporphyrin-III C-methyltransferase: hemX (KGP24_22300).
7) Precorrin 2 => Sirohydrochlorin. Precorrin 2 + NAD+ <=> Sirohydrochlorin + NADH + H+ (R03947, EC 1.3.1.76). Catalysed by uroporphyrin-III C-methyltransferase / precorrin-2 dehydrogenase / sirohydrochlorin ferrochelatase: cobA.
8) Sirohydrochlorin => Siroheme. Siroheme + 2 H+ <=> Fe2+ + Sirohydrochlorin (R02864, EC 4.99.1.4). Catalysed by uroporphyrin-III C-methyltransferase / precorrin-2 dehydrogenase / sirohydrochlorin ferrochelatase: cobA.

## Menaquinone biosynthesis, chorismate (+ polyprenyl-PP) => menaquinol (module M00116, partly present)
1) Chorismate <=> Isochorismate (R01717, EC 5.4.4.2). Catalysed by menaquinone-specific isochorismate synthase: menF (KGP24_15915).
2) Isochorismate => 2-Succinyl-5-enolpyruvyl-6-hydroxy-3-cyclohexene-1-carboxylate. Reaction R08165.
3) 2-Succinyl-5-enolpyruvyl-6-hydroxy-3-cyclohexene-1-carboxylate => (1R,6R)-6-Hydroxy-2-succinylcyclohexa-2,4-diene-1-carboxylate. Reaction R08166.
4) (1R,6R)-6-Hydroxy-2-succinylcyclohexa-2,4-diene-1-carboxylate => 2-Succinylbenzoate. 2-Succinylbenzoate + H2O <=> (1R,6R)-6-Hydroxy-2-succinylcyclohexa-2,4-diene-1-carboxylate (R04031, EC 4.2.1.113). Catalysed by o-succinylbenzoate synthase: menC (KGP24_15895).
5) 2-Succinylbenzoate => 2-Succinylbenzoyl-CoA. ATP + 2-Succinylbenzoate + CoA <=> AMP + Diphosphate + 2-Succinylbenzoyl-CoA (R04030, EC 6.2.1.26). Catalysed by o-succinylbenzoate---CoA ligase: menE (KGP24_15890).
6) 2-Succinylbenzoyl-CoA => 1,4-Dihydroxy-2-naphthoyl-CoA. Reaction R07263.
7) 1,4-Dihydroxy-2-naphthoyl-CoA => 1,4-Dihydroxy-2-naphthoate. 1,4-Dihydroxy-2-naphthoyl-CoA + H2O <=> 1,4-Dihydroxy-2-naphthoate + CoA (R07262, EC 3.1.2.28). Catalysed by 1,4-dihydroxy-2-naphthoyl-CoA hydrolase: menI (KGP24_10290).
8) 1,4-Dihydroxy-2-naphthoate + all-trans-Polyprenyl diphosphate => Demethylmenaquinol. all-trans-Polyprenyl diphosphate + 1,4-Dihydroxy-2-naphthoate <=> Demethylmenaquinol + Diphosphate + CO2 (R10757, EC 2.5.1.74). Catalysed by 1,4-dihydroxy-2-naphthoate polyprenyltransferase: menA (KGP24_22650).
9) Demethylmenaquinol => Menaquinol. Reaction R09736.

## Ubiquinone biosynthesis, prokaryotes, chorismate (+ polyprenyl-PP) => ubiquinol (module M00117, partly present)
1) Chorismate <=> 4-Hydroxybenzoate. Reaction R01302.
2) 4-Hydroxybenzoate + all-trans-Polyprenyl diphosphate => 4-Hydroxy-3-polyprenylbenzoate. Reaction R05000.
3) 4-Hydroxy-3-polyprenylbenzoate => 2-Polyprenylphenol. Reaction R04985.
4) 2-Polyprenylphenol => 2-Polyprenyl-6-hydroxyphenol. 2-Polyprenylphenol + NADPH + H+ + Oxygen <=> 2-Polyprenyl-6-hydroxyphenol + NADP+ + H2O (R08768, EC 1.14.13.240). Catalysed by 2-polyprenylphenol 6-hydroxylase: ubiI (KGP24_19030).
5) 2-Polyprenyl-6-hydroxyphenol => 2-Polyprenyl-6-methoxyphenol. 2-Polyprenyl-6-hydroxyphenol + S-Adenosyl-L-methionine <=> 2-Polyprenyl-6-methoxyphenol + S-Adenosyl-L-homocysteine (R08769, EC 2.1.1.222). Catalysed by 2-polyprenyl-6-hydroxyphenyl methylase / 3-demethylubiquinone-9 3-methyltransferase: ubiG (KGP24_15835).
6) 2-Polyprenyl-6-methoxyphenol => 2-Methoxy-6-all-trans-polyprenyl-1,4-benzoquinol. 2-Polyprenyl-6-methoxyphenol + Oxygen <=> 2-Methoxy-6-all-trans-polyprenyl-1,4-benzoquinol + H2O (R12658, EC 1.14.13.-). Catalysed by 2-octaprenyl-6-methoxyphenol hydroxylase: ubiH (KGP24_19035).
7) 2-Methoxy-6-all-trans-polyprenyl-1,4-benzoquinol => 5-Methoxy-2-methyl-3-(all-trans-polyprenyl)benzene-1,4-diol. Reaction R09737.
8) 5-Methoxy-2-methyl-3-(all-trans-polyprenyl)benzene-1,4-diol => 3-Demethylubiquinol. 5-Methoxy-2-methyl-3-(all-trans-polyprenyl)benzene-1,4-diol + Reduced acceptor + Oxygen <=> 3-Demethylubiquinol + Acceptor + H2O (R12067, EC 1.14.99.60). Catalysed by 3-demethoxyubiquinol 3-hydroxylase: ubiF (KGP24_06610).
9) 3-Demethylubiquinol => Ubiquinol. S-Adenosyl-L-methionine + 3-Demethylubiquinol <=> S-Adenosyl-L-homocysteine + Ubiquinol (R12657, EC 2.1.1.64). Catalysed by 2-polyprenyl-6-hydroxyphenyl methylase / 3-demethylubiquinone-9 3-methyltransferase: ubiG.

## Pantothenate biosynthesis, valine/L-aspartate => pantothenate (module M00119, partly present)
1) L-Valine <=> 3-Methyl-2-oxobutanoic acid. L-Valine + 2-Oxoglutarate <=> 3-Methyl-2-oxobutanoic acid + L-Glutamate (R01214, EC 2.6.1.42). Catalysed by branched-chain amino acid aminotransferase: ilvE (KGP24_22445).
2) 3-Methyl-2-oxobutanoic acid => 2-Dehydropantoate. 5,10-Methylenetetrahydrofolate + 3-Methyl-2-oxobutanoic acid + H2O <=> Tetrahydrofolate + 2-Dehydropantoate (R01226, EC 2.1.2.11). Catalysed by 3-methyl-2-oxobutanoate hydroxymethyltransferase: panB (KGP24_04040).
3) 2-Dehydropantoate => (R)-Pantoate. Reaction R02472.
4) New starting compound: L-Aspartate => beta-Alanine. L-Aspartate <=> beta-Alanine + CO2 (R00489, EC 4.1.1.11). Catalysed by aspartate 1-decarboxylase: panD (KGP24_04030).
5) (R)-Pantoate + beta-Alanine => Pantothenate. ATP + (R)-Pantoate + beta-Alanine <=> AMP + Diphosphate + Pantothenate (R02473, EC 6.3.2.1). Catalysed by pantoate--beta-alanine ligase: panC (KGP24_04035).

## Molybdenum cofactor biosynthesis, GTP => molybdenum cofactor (module M00880, partly present)
1) GTP => (8S)-3',8-Cyclo-7,8-dihydroguanosine 5'-triphosphate. GTP + S-Adenosyl-L-methionine + Reduced acceptor <=> (8S)-3',8-Cyclo-7,8-dihydroguanosine 5'-triphosphate + 5'-Deoxyadenosine + L-Methionine + Acceptor (R09394, EC 4.1.99.22). Catalysed by GTP 3',8-cyclase: moaA (KGP24_07110).
2) (8S)-3',8-Cyclo-7,8-dihydroguanosine 5'-triphosphate => Precursor Z. (8S)-3',8-Cyclo-7,8-dihydroguanosine 5'-triphosphate + H2O <=> Precursor Z + Diphosphate (R11372, EC 4.6.1.17). Catalysed by cyclic pyranopterin monophosphate synthase: moaC (KGP24_07120).
3) Precursor Z => Molybdopterin. Precursor Z + 2 Thiocarboxy-[sulfur-carrier protein] <=> Molybdopterin + 2 Sulfur-carrier protein (R09395, EC 2.8.1.12). Catalysed by molybdopterin synthase catalytic subunit: moaE (KGP24_07130).
4) Molybdopterin => Adenylated molybdopterin. ATP + Molybdopterin <=> Diphosphate + Adenylated molybdopterin (R09726, EC 2.7.7.75). Catalysed by molybdopterin adenylyltransferase: moaB (KGP24_07115); molybdopterin adenylyltransferase: mog (KGP24_03465).
5) Adenylated molybdopterin => Molybdoenzyme molybdenum cofactor. Reaction R09735.

## C1-unit interconversion, prokaryotes (module M00140, partly present)
1) Tetrahydrofolate => 5,10-Methylenetetrahydrofolate. 5,10-Methylenetetrahydrofolate + Glycine + H2O <=> Tetrahydrofolate + L-Serine (R00945, EC 2.1.2.1). Catalysed by glycine hydroxymethyltransferase: KGP24_16965.
2) 5,10-Methylenetetrahydrofolate <=> 5,10-Methenyltetrahydrofolate. 5,10-Methylenetetrahydrofolate + NADP+ <=> 5,10-Methenyltetrahydrofolate + NADPH (R01220, EC 1.5.1.5). Catalysed by methylenetetrahydrofolate dehydrogenase (NADP+) / methenyltetrahydrofolate cyclohydrolase: folD (KGP24_05920).
3) 5,10-Methenyltetrahydrofolate <=> 10-Formyltetrahydrofolate. 5,10-Methenyltetrahydrofolate + H2O <=> 10-Formyltetrahydrofolate + H+ (R01655, EC 3.5.4.9). Catalysed by methylenetetrahydrofolate dehydrogenase (NADP+) / methenyltetrahydrofolate cyclohydrolase: folD.
4) 10-Formyltetrahydrofolate => Tetrahydrofolate. Reaction R00943.

## NAD biosynthesis, aspartate => quinolinate => NAD (module M00115, partly present)
1) L-Aspartate => Iminoaspartate. Reaction R00481 or R07410 or R07407.
2) Iminoaspartate => Quinolinate. Quinolinate + 2 H2O + Orthophosphate <=> Iminoaspartate + Glycerone phosphate (R04292, EC 2.5.1.72). Catalysed by quinolinate synthase: nadA (KGP24_06945).
3) Quinolinate => Nicotinate D-ribonucleotide. Reaction R03348.
4) Nicotinate D-ribonucleotide => Deamino-NAD+. ATP + Nicotinate D-ribonucleotide <=> Diphosphate + Deamino-NAD+ (R03005, EC 2.7.7.18). Catalysed by nicotinate-nucleotide adenylyltransferase: nadD (KGP24_06535).
5) Deamino-NAD+ => NAD+. ATP + Deamino-NAD+ + Ammonia <=> AMP + Diphosphate + NAD+ (R00189, EC 6.3.1.5). Catalysed by NAD+ synthase: nadE (KGP24_10020).

## Further reactions
* GTP => 2,5-Diamino-6-(5-phospho-D-ribosylamino)pyrimidin-4(3H)-one. GTP + 4 H2O <=> Formate + 2,5-Diamino-6-(5-phospho-D-ribosylamino)pyrimidin-4(3H)-one + 2 Orthophosphate (R00425, EC 3.5.4.25). Catalysed by GTP cyclohydrolase II: ribA (KGP24_13035).
* 2,5-Diamino-6-(5-phospho-D-ribosylamino)pyrimidin-4(3H)-one => 5-Amino-6-(5'-phosphoribosylamino)uracil. 2,5-Diamino-6-(5-phospho-D-ribosylamino)pyrimidin-4(3H)-one + H2O <=> 5-Amino-6-(5'-phosphoribosylamino)uracil + Ammonia (R03459, EC 3.5.4.26). Catalysed by diaminohydroxyphosphoribosylaminopyrimidine deaminase / 5-amino-6-(5-phosphoribosylamino)uracil reductase: ribD (KGP24_05205).
* 5-Amino-6-(5'-phosphoribosylamino)uracil => 5-Amino-6-(5'-phospho-D-ribitylamino)uracil. 5-Amino-6-(5'-phospho-D-ribitylamino)uracil + NADP+ <=> 5-Amino-6-(5'-phosphoribosylamino)uracil + NADPH + H+ (R03458, EC 1.1.1.193). Catalysed by diaminohydroxyphosphoribosylaminopyrimidine deaminase / 5-amino-6-(5-phosphoribosylamino)uracil reductase: ribD.
* 5-Amino-6-(5'-phospho-D-ribitylamino)uracil => 5-Amino-6-(1-D-ribitylamino)uracil. 5-Amino-6-(5'-phospho-D-ribitylamino)uracil + H2O <=> 5-Amino-6-(1-D-ribitylamino)uracil + Orthophosphate (R07280, EC 3.1.3.104). Catalysed by FMN hydrolase / 5-amino-6-(5-phospho-D-ribitylamino)uracil phosphatase: yigB (KGP24_22255).
* 5-Amino-6-(1-D-ribitylamino)uracil + L-3,4-Dihydroxybutan-2-one 4-phosphate => 6,7-Dimethyl-8-(D-ribityl)lumazine. 5-Amino-6-(1-D-ribitylamino)uracil + L-3,4-Dihydroxybutan-2-one 4-phosphate <=> 6,7-Dimethyl-8-(D-ribityl)lumazine + 2 H2O + Orthophosphate (R04457, EC 2.5.1.78). Catalysed by 6,7-dimethyl-8-ribityllumazine synthase: ribE (KGP24_05210).
* Adenylyl-[sulfur-carrier protein] => Thiocarboxy-[sulfur-carrier protein]. [Enzyme]-S-sulfanylcysteine + Adenylyl-[sulfur-carrier protein] + Reduced acceptor <=> AMP + Thiocarboxy-[sulfur-carrier protein] + [Enzyme]-cysteine + Acceptor (R07461, EC 2.8.1.4). Catalysed by tRNA uracil 4-sulfurtransferase: thiI (KGP24_05245).
* L-Tyrosine => Iminoglycine. L-Tyrosine + S-Adenosyl-L-methionine + Reduced acceptor <=> Iminoglycine + 4-Cresol + 5'-Deoxyadenosine + L-Methionine + Acceptor (R10246, EC 4.1.99.19). Catalysed by 2-iminoacetate synthase: thiH (KGP24_01315).
* Thiamin monophosphate => Thiamin diphosphate. ATP + Thiamin monophosphate <=> ADP + Thiamin diphosphate (R00617, EC 2.7.4.16). Catalysed by thiamine-monophosphate kinase: thiL (KGP24_05220).
* Cob(II)yrinate a,c diamide => Adenosyl cobyrinate a,c diamide. 2 ATP + 2 Cob(II)yrinate a,c diamide + [Reduced NADPH---hemoprotein reductase] <=> 2 Triphosphate + 2 Adenosyl cobyrinate a,c diamide + [Oxidized NADPH---hemoprotein reductase] (R12184, EC 2.5.1.17). Catalysed by cob(I)alamin adenosyltransferase: cobO (KGP24_13080).
* 7,8-Dihydroneopterin => 6-(Hydroxymethyl)-7,8-dihydropterin. 7,8-Dihydroneopterin <=> Glycolaldehyde + 6-(Hydroxymethyl)-7,8-dihydropterin (R03504, EC 4.1.2.25). Catalysed by 7,8-dihydroneopterin aldolase/epimerase/oxygenase: folB (KGP24_19730).
* 6-(Hydroxymethyl)-7,8-dihydropterin => Dihydropteroate. 6-(Hydroxymethyl)-7,8-dihydropterin + 4-Aminobenzoate <=> Dihydropteroate + H2O (R03066, EC 2.5.1.15). Catalysed by dihydropteroate synthase: folP (KGP24_20615).
* 6-Hydroxymethyl-7,8-dihydropterin diphosphate => Dihydropteroate. 6-Hydroxymethyl-7,8-dihydropterin diphosphate + 4-Aminobenzoate <=> Diphosphate + Dihydropteroate (R03067, EC 2.5.1.15). Catalysed by dihydropteroate synthase: folP.
* Dihydrofolate <=> Tetrahydrofolate. Tetrahydrofolate + NAD+ <=> Dihydrofolate + NADH + H+ (R00936, EC 1.5.1.3). Catalysed by dihydrofolate reductase: folA (KGP24_03600).
* Dihydrofolate <=> Tetrahydrofolate. Tetrahydrofolate + NADP+ <=> Dihydrofolate + NADPH + H+ (R00939, EC 1.5.1.3). Catalysed by dihydrofolate reductase: folA.
* D-Glucose 1-phosphate => UDP-glucose. UTP + D-Glucose 1-phosphate <=> Diphosphate + UDP-glucose (R00289, EC 2.7.7.9). Catalysed by UTP--glucose-1-phosphate uridylyltransferase: galU (KGP24_13255), galF (KGP24_15000).
* UDP-glucose => UDP-glucuronate. UDP-glucose + H2O + 2 NAD+ <=> UDP-glucuronate + 2 NADH + 2 H+ (R00286, EC 1.1.1.22). Catalysed by UDPglucose 6-dehydrogenase: ugd (KGP24_14910).
* Pantetheine 4'-phosphate => Dephospho-CoA. ATP + Pantetheine 4'-phosphate <=> Diphosphate + Dephospho-CoA (R03035, EC 2.7.7.3). Catalysed by pantetheine-phosphate adenylyltransferase: coaD (KGP24_00810).
* Thiamin monophosphate => Thiamine. Thiamin monophosphate + H2O <=> Thiamine + Orthophosphate (R02135, EC 3.1.3.1). Catalysed by alkaline phosphatase: phoA (KGP24_05045).
* L-Glutamine => Carbamoyl phosphate. 2 ATP + L-Glutamine + HCO3- + H2O <=> 2 ADP + Orthophosphate + L-Glutamate + Carbamoyl phosphate (R00575, EC 6.3.5.5). Catalysed by carbamoyl-phosphate synthase large subunit: carB (KGP24_03580); carbamoyl-phosphate synthase small subunit: carA (KGP24_03575).
* Carbamoyl phosphate => N-Carbamoyl-L-aspartate. Carbamoyl phosphate + L-Aspartate <=> Orthophosphate + N-Carbamoyl-L-aspartate (R01397, EC 2.1.3.2). Catalysed by aspartate carbamoyltransferase catalytic subunit: pyrB (KGP24_02690); aspartate carbamoyltransferase regulatory subunit: pyrI (KGP24_02685).
* Orotate + 5-Phospho-alpha-D-ribose 1-diphosphate => Orotidine 5'-phosphate. Orotidine 5'-phosphate + Diphosphate <=> Orotate + 5-Phospho-alpha-D-ribose 1-diphosphate (R01870, EC 2.4.2.10). Catalysed by orotate phosphoribosyltransferase: pyrE (KGP24_00770).
* Orotidine 5'-phosphate => UMP. Orotidine 5'-phosphate <=> UMP + CO2 (R00965, EC 4.1.1.23). Catalysed by orotidine-5'-phosphate decarboxylase: pyrF (KGP24_13015).
* Pantothenate => D-4'-Phosphopantothenate. ATP + Pantothenate <=> ADP + D-4'-Phosphopantothenate (R03018, EC 2.7.1.33). Catalysed by type I pantothenate kinase: coaA (KGP24_01230).
* 8-Amino-7-(carboxyamino)nonanoate => Dethiobiotin. 8-Amino-7-(carboxyamino)nonanoate + ATP <=> Dethiobiotin + ADP + Orthophosphate (R12934, EC 6.3.3.3). Catalysed by dethiobiotin synthetase: bioD.
* 7,8-Dihydroneopterin 3'-triphosphate => 7,8-Dihydroneopterin. 7,8-Dihydroneopterin 3'-triphosphate + 3 H2O <=> 7,8-Dihydroneopterin + 3 Orthophosphate (R04620, EC 3.1.3.1). Catalysed by alkaline phosphatase: phoA.
* Chorismate => 4-Amino-4-deoxychorismate. Chorismate + L-Glutamine <=> 4-Amino-4-deoxychorismate + L-Glutamate (R01716, EC 2.6.1.85). Catalysed by para-aminobenzoate synthetase component II: pabA (KGP24_21505); para-aminobenzoate synthetase component I: pabB (KGP24_13795).
* 4-Amino-4-deoxychorismate => 4-Aminobenzoate. 4-Amino-4-deoxychorismate <=> 4-Aminobenzoate + Pyruvate (R05553, EC 4.1.3.38). Catalysed by 4-amino-4-deoxychorismate lyase: pabC (KGP24_09200).
* Phylloquinone => Phylloquinol. Phylloquinone + NADH + H+ <=> Phylloquinol + NAD+ (R03816, EC 1.6.5.2). Catalysed by NAD(P)H dehydrogenase (quinone): wrbA (KGP24_08450).
* Heme => Heme O. Heme + H2O + trans,trans-Farnesyl diphosphate <=> Heme O + Diphosphate (R07411, EC 2.5.1.141). Catalysed by heme o synthase: cyoE (KGP24_05270).
* 7,8-Dihydroneopterin 3'-triphosphate => 6-Pyruvoyltetrahydropterin. 7,8-Dihydroneopterin 3'-triphosphate <=> 6-Pyruvoyltetrahydropterin + Triphosphate (R04286, EC 4.2.3.12). Catalysed by 6-pyruvoyltetrahydropterin/6-carboxytetrahydropterin synthase: queD (KGP24_18445).
* Menaquinone => Menaquinol. Menaquinone + H+ + NADH <=> Menaquinol + NAD+ (R02964, EC 1.6.5.2). Catalysed by NAD(P)H dehydrogenase (quinone): wrbA.
* NAD+ => NADP+. ATP + NAD+ <=> ADP + NADP+ (R00104, EC 2.7.1.23). Catalysed by NAD+ kinase: nadK (KGP24_17295).
* Dihydrofolate <=> Folate. Dihydrofolate + NAD+ <=> Folate + NADH + H+ (R02235, EC 1.5.1.3). Catalysed by dihydrofolate reductase: folA.
* Folate => Tetrahydrofolate. Tetrahydrofolate + 2 NAD+ <=> Folate + 2 NADH + 2 H+ (R00937, EC 1.5.1.3). Catalysed by dihydrofolate reductase: folA.
* Folate => Tetrahydrofolate. Tetrahydrofolate + 2 NADP+ <=> Folate + 2 NADPH + 2 H+ (R00940, EC 1.5.1.3). Catalysed by dihydrofolate reductase: folA.
* Dihydrofolate <=> Folate. Dihydrofolate + NADP+ <=> Folate + NADPH + H+ (R02236, EC 1.5.1.3). Catalysed by dihydrofolate reductase: folA.
* Enzyme N6-(dihydrolipoyl)lysine <=> Enzyme N6-(lipoyl)lysine. Enzyme N6-(dihydrolipoyl)lysine + NAD+ <=> Enzyme N6-(lipoyl)lysine + NADH + H+ (R07618, EC 1.8.1.4). Catalysed by dihydrolipoyl dehydrogenase: lpdA (KGP24_03945).
* Pyridoxal <=> Pyridoxal phosphate. ATP + Pyridoxal <=> ADP + Pyridoxal phosphate (R00174, EC 2.7.1.35). Catalysed by pyridoxine kinase: pdxY (KGP24_10625), pdxK (KGP24_16475).
* L-Methionine => S-Adenosyl-L-methionine. Orthophosphate + Diphosphate + S-Adenosyl-L-methionine <=> ATP + L-Methionine + H2O (R00177, EC 2.5.1.6). Catalysed by S-adenosylmethionine synthetase: metK (KGP24_19225).
* Nicotinamide => Nicotinate. Nicotinamide + H2O <=> Nicotinate + Ammonia (R01268, EC 3.5.1.19). Catalysed by nicotinamidase/pyrazinamidase: pncA (KGP24_09895).
* Nicotinate => Nicotinate D-ribonucleotide. Nicotinate D-ribonucleotide + Diphosphate + ADP + Orthophosphate <=> Nicotinate + 5-Phospho-alpha-D-ribose 1-diphosphate + ATP + H2O + H+ (R01724, EC 6.3.4.21). Catalysed by nicotinate phosphoribosyltransferase: pncB (KGP24_07950).
* Cob(I)alamin => Cobamide coenzyme. ATP + Cob(I)alamin <=> Triphosphate + Cobamide coenzyme (R01492, EC 2.5.1.17). Catalysed by cob(I)alamin adenosyltransferase: cobO.
* Pyridoxine <=> Pyridoxine phosphate. ATP + Pyridoxine <=> ADP + Pyridoxine phosphate (R01909, EC 2.7.1.35). Catalysed by pyridoxine kinase: pdxY, pdxK.
* L-Cysteine => [Enzyme]-S-sulfanylcysteine. [Enzyme]-cysteine + L-Cysteine <=> [Enzyme]-S-sulfanylcysteine + L-Alanine (R07460, EC 2.8.1.7). Catalysed by cysteine desulfurase: iscS (KGP24_16920).
* 7,8-Dihydrobiopterin => Tetrahydrobiopterin. Tetrahydrobiopterin + NADP+ <=> 7,8-Dihydrobiopterin + NADPH + H+ (R11765, EC 1.5.1.3). Catalysed by dihydrofolate reductase: folA.

## Other genes on the map
* folK (KGP24_04045): 2-amino-4-hydroxy-6-hydroxymethyldihydropteridine diphosphokinase [K00950; EC 2.7.6.3]

## Modules complete in this genome
* Thiamine biosynthesis, prokaryotes, AIR (+ DXP/tyrosine) => TMP/TPP (M00127)
* Adenine ribonucleotide biosynthesis, IMP => ADP,ATP (M00049)
* Pyrimidine ribonucleotide biosynthesis, UMP => UDP/UTP,CDP/CTP (M00052)
* Glutathione biosynthesis, glutamate => glutathione (M00118)
* Biotin biosynthesis, pimeloyl-ACP/CoA => biotin (M00123)
* Pyridoxal phosphate biosynthesis, erythrose-4P => pyridoxal-P (M00124)
* Pimeloyl-ACP biosynthesis, BioC-BioH pathway, malonyl-ACP => pimeloyl-ACP (M00572)
